One subsystem of filtered-Reactions.tbl (DriesClose/Validation-PaRMMoSaHN), a genome-scale metabolic model of an organism or community that the file does not name: 4 reactions and 3 genes.

- 2-Oxoglutarate + L-Leucine <-> L-Glutamate + 4MOP in the cytosol. L-Leucine:2-oxoglutarate aminotransferase (EC 2.6.1.42), encoded by BPNJPA_04765.
- 2-Oxoglutarate + L-Valine <-> L-Glutamate + 3-Methyl-2-oxobutanoate in the cytosol. L-Valine:2-oxoglutarate aminotransferase (EC 2.6.1.42), encoded by BPNJPA_04765.
- 2-Oxoglutarate + L-Isoleucine <-> L-Glutamate + 3MOP in the cytosol. L-Isoleucine:2-oxoglutarate aminotransferase (EC 2.6.1.42), encoded by BPNJPA_04765.
- CoA + 2-Oxobutyrate + 2 Oxidizedferredoxin -> CO2 + H+ + Propionyl-CoA + 2 Reducedferredoxin in the cytosol. 2-oxobutanoate:ferredoxin 2-oxidoreductase (CoA-propionylating) (EC 1.2.7.1, 1.2.7.2), encoded by BPNJPA_01530 or BPNJPA_04975.

Genes: BPNJPA_04765, BPNJPA_01530, BPNJPA_04975

Subsystem: L-leucine degradation V (oxidative Stickland reaction)